One subsystem of Path2Models BMID000000141439, a genome-scale metabolic model of Rhodopseudomonas palustris (strain ATCC BAA-98 / CGA009): 12 reactions and 32 genes.
The model assigns no subsystems; reactions are grouped by the KEGG pathway of their KEGG reaction, so a group may be only a fragment of its pathway. Arrows are two-way because the pipeline did not curate directions.

1. Chloroacetic acid halidohydrolase, EC 3.8.1.10, 3.8.1.2, 3.8.1.3, 3.8.1.9
   H(+) + glycolate + Cl(-) <=> chloroacetate + H2O  (intracellular)
   Genes: RPA1163 or RPA2507 or RPA4199

2. Chloroacetaldehyde:NAD+ oxidoreductase, EC 1.2.1.-, 1.2.1.3
   2 H(+) + NADH(2-) + chloroacetate <=> chloroacetaldehyde + H2O + NAD(+)  (intracellular)
   Genes: RPA1206 or RPA2153

3. 2-chloroethanol:cytochrome c oxidoreductase, EC 1.1.2.8
   2 H(+) + chloroacetaldehyde + 2 ferrocytochrome c <=> 2 ferricytochrome c + 2-chloroethanol  (intracellular)
   Genes: RPA3188

4. 2-chloroethanol:cytochrome c oxidoreductase, EC 1.1.2.7
   2 H(+) + 2 a reduced cytochrome cL + chloroacetaldehyde <=> 2-chloroethanol + 2 Cytochrome cL  (intracellular)
   Genes: RPA3188

5. R05351, EC 1.1.1.-
   H(+) + NADH(2-) + acetyl-CoA(4-) <=> CoA + oxirane + NAD(+)  (intracellular)
   Genes: RPA4051

6. trans-3-Chloro-2-propene-1-ol:NAD+ oxidoreductase, EC 1.1.1.1
   H(+) + NADH(2-) + trans-3-Chloroallyl aldehyde <=> 3-chloroprop-2-en-1-ol + NAD(+)  (intracellular)
   Genes: RPA0374 or RPA1205 or RPA1955 or RPA2018 or RPA3067 or RPA3655

7. cis-3-chloro-2-propene-1-ol:NAD+ oxidoreductase, EC 1.1.1.1
   H(+) + NADH(2-) + cis-3-Chloroallyl aldehyde <=> cis-3-chloroprop-2-en-1-ol + NAD(+)  (intracellular)
   Genes: RPA0374 or RPA1205 or RPA1955 or RPA2018 or RPA3067 or RPA3655

8. toluene dioxygenase, EC 1.14.12.11
   4 H(+) + 3 Cl(-) + glyoxylate + NAD(+) <=> H(+) + NADH(2-) + trichloroethene + H2O + dioxygen  (intracellular)
   Genes: RPA3782

9. toluene dioxygenase, EC 1.14.12.11
   5 H(+) + 2 formate + 3 Cl(-) + NAD(+) <=> H(+) + NADH(2-) + trichloroethene + 2 H2O + dioxygen  (intracellular)
   Genes: RPA3782

10. reduced ferredoxin:acetylene oxidoreductase (ATP-hydrolysing), EC 1.18.6.1
   2 H(+) + reduced ferredoxin + H2O + ATP + acetylene <=> oxidized ferredoxin + ADP + phosphate + ethene  (intracellular)
   Genes: RPA1376 or RPA1378 or RPA1380 or RPA1435 or RPA1436 or RPA1437 or RPA1438 or RPA2348 or RPA2353 or RPA2363 or RPA2615 or RPA2617 or RPA2635 or RPA2636 or RPA4606 or RPA4618 or RPA4619 or RPA4620

11. R05237, EC 1.2.1.3
   H2O + trans-3-Chloroallyl aldehyde <=> 2 H(+) + 3-chloroacrylate  (intracellular)
   Genes: RPA1206 or RPA2153

12. R05238, EC 1.2.1.3
   H2O + cis-3-Chloroallyl aldehyde <=> 2 H(+) + cis-3-Chloroacrylic acid  (intracellular)
   Genes: RPA1206 or RPA2153

Subsystem: Chloroalkane and chloroalkene degradation